# Bacterial secretion system - Methanonatronarchaeum sp. AMET6-2
KEGG pathway meam03070
Organism: Methanonatronarchaeum sp. AMET6-2 (Prokaryotes > Archaea > Methanobacteriota > Methanonatronarchaeum)
Derived from the reference map by orthology, which does not show that the pathway is active here.
Class: Environmental Information Processing > Membrane transport

Genes
  secY (MU439_05340): preprotein translocase subunit SecY [K03076]
  ftsY (MU439_05635): signal recognition particle-docking protein FtsY [K03110]
  MU439_05640: signal recognition particle protein Srp54 [K03106; EC 3.6.5.4]
  MU439_02435: twin-arginine translocase TatA/TatE family subunit [K03116]
  tatC (MU439_01675): twin-arginine translocase subunit TatC [K03118]
  MU439_03290: twin-arginine translocase subunit TatC [K03118]
